One subsystem of Model Exported from COBRA Toolbox (hongzhonglu/yeast_GEM_multi_omics_analysis), a genome-scale metabolic model of Saccharomyces cerevisiae S288C: 15 reactions and 17 genes.

1. 1-pyrroline-5-carboxylate dehydrogenase
   1-pyrroline-5-carboxylate + 2 H2O + NAD => H+ + L-glutamate + NADH  (cytoplasm)
   Genes: PUT2 [YHR037W]
   Note: rxnDirection curated (PR #227)

2. L-alanine transaminase
   2-oxoglutarate + L-alanine <=> L-glutamate + pyruvate  (cytoplasm)
   Genes: ALT1 [YLR089C]

3. aspartate transaminase
   2-oxoglutarate + L-aspartate <=> L-glutamate + oxaloacetate  (cytoplasm)
   Genes: AAT2 [YLR027C]

4. Monoamide of a dicarboxylic acid amidohydrolase
   H2O + 2-Oxoglutaramate <=> 2-oxoglutarate + ammonium  (cytoplasm)
   Genes: NIT3 [YLR351C]
   Note: added after new annotation (PR #142)

5. 4-aminobutyrate transaminase
   2-oxoglutarate + gamma-aminobutyrate => L-glutamate + succinic semialdehyde  (cytoplasm)
   Genes: UGA1 [YGR019W]

6. aspartate transaminase
   2-oxoglutarate + L-aspartate <=> L-glutamate + oxaloacetate  (cytoplasm)
   Genes: AAT2 [YLR027C]

7. glutamate decarboxylase
   H+ + L-glutamate => CO2 + gamma-aminobutyrate  (cytoplasm)
   Genes: GAD1 [YMR250W]

8. glutamine synthetase
   ammonium + ATP + L-glutamate => ADP + H+ + L-glutamine + phosphate  (cytoplasm)
   Genes: GLN1 [YPR035W]

9. asparagine synthase (glutamine-hydrolysing)
   ATP + H2O + L-aspartate + L-glutamine => AMP + diphosphate + H+ + L-asparagine + L-glutamate  (cytoplasm)
   Genes: ASN2 [YGR124W] or ASN1 [YPR145W]

10. L-asparaginase
   H2O + L-asparagine => ammonium + L-aspartate  (cytoplasm)
   Genes: ASP1 [YDR321W]

11. L-Alanine:2-oxoglutarate aminotransferase
   2-oxoglutarate + L-alanine <=> L-glutamate + pyruvate  (cytoplasm)
   Genes: ALT2 [YDR111C]
   Note: added after new annotation (PR #142)

12. glutamate synthase (NADH2)
   2-oxoglutarate + H+ + L-glutamine + NADH => 2 L-glutamate + NAD  (cytoplasm)
   Genes: GLT1 [YDL171C]

13. glutamine-fructose-6-phosphate transaminase
   D-fructose 6-phosphate + L-glutamine => alpha-D-glucosamine 6-phosphate + L-glutamate  (cytoplasm)
   Genes: YMR084W or GFA1 [YKL104C]
   Note: alternative MetaNetX ID MNXR124393 (PR #220)

14. succinate-semialdehyde dehydrogenase (NADP)
   H2O + NADP(+) + succinic semialdehyde => 2 H+ + NADPH + succinate  (cytoplasm)
   Genes: UGA2 [YBR006W]

15. glutamate dehydrogenase (NADP)
   2-oxoglutarate + ammonium + H+ + NADPH => H2O + L-glutamate + NADP(+)  (cytoplasm)
   Genes: GDH3 [YAL062W] or GDH1 [YOR375C]

Subsystem: Alanine, aspartate and glutamate metabolism